One subsystem of 1287066.3 (emmamglass/PATHGENN), a genome-scale metabolic model of Enterococcus faecalis DENG1: 5 reactions and 10 genes.
The model file names no subsystems; reactions are grouped by the subsystem or pathway that their identifiers have in BiGG, VMH, KEGG or MetaCyc, so a group may be only a fragment of its pathway.
Identifiers like spm:spyM18_2055 are KEGG genes, often of other species, which seem to stand in for this genome's matching genes.

1. Indole Acetamide Hydrolase, EC 3.5.1.4
   Indole-3-acetamide + H2O -> Indoleacetate + NH3  (cytosol)
   Genes: spm:spyM18_2055 or vei:Veis_0353 or lagg:B0E33_10030 or efl:EF62_0069 or efn:DENG_00786

2. Indole-3-acetaldehyde:NAD+ oxidoreductase, EC 1.2.1.3
   Indoleacetaldehyde + H2O + NAD <-> NADH + 2 H+ + Indoleacetate  (cytosol)
   Genes: efl:EF62_0622

3. 5-Hydroxyindoleacetaldehyde:NAD+ oxidoreductase, EC 1.2.1.3
   5-Hydroxyindoleacetaldehyde + H2O + NAD <-> 5-Hydroxyindoleacetate + NADH + 2 H+  (cytosol)
   Genes: efl:EF62_0622

4. Hydorogen-peroxide:hydrogen-peroxide oxidoreductase, EC 1.11.1.21, 1.11.1.6
   2 3-Hydroxyanthranilate + 4 O2 -> 2 O2- + Cinnavalininate + 2 H2O2 + 2 H+  (cytosol)
   Genes: rsa:RSal33209_0845 or efn:DENG_01766

5. 2-Aminomuconate Aminohydrolase, EC 3.5.99.5
   o-Aminomuconate + H2O -> 4-Oxalocrotonate + NH3  (cytosol)
   Genes: sur:STAUR_2724 or cber:B5D82_03520

Genes: spm:spyM18_2055, vei:Veis_0353, lagg:B0E33_10030, efl:EF62_0069, efn:DENG_00786, efl:EF62_0622, rsa:RSal33209_0845, efn:DENG_01766, sur:STAUR_2724, cber:B5D82_03520

Subsystem: Tryptophan metabolism